Glycolysis / Gluconeogenesis in an organism or community that the file does not name
Subsystem of ThominisUnknown (maureencarey/paradigm), a genome-scale metabolic model of an organism or community that the file does not name. It holds 14 reactions and 13 genes.
The model file names no subsystems; reactions are grouped by the subsystem or pathway that their identifiers have in BiGG, VMH, KEGG or MetaCyc, so a group may be only a fragment of its pathway.

1. Triose-phosphate isomerase (TPI), EC 5.3.1.1
   Dihydroxyacetone phosphate → Glyceraldehyde 3-phosphate  (cytosol)
   Genes: THOM_2649-t26_1-p1

2. Glyceraldehyde-3-phosphate dehydrogenase (GAPD), EC 1.2.1.12, 1.2.1.59
   Glyceraldehyde 3-phosphate + NAD+ + Phosphate → 3-Phospho-D-glyceroyl phosphate + H+ + NADH  (cytosol)
   Genes: THOM_1964-t26_1-p1

3. Diphosphoglyceromutase (DPGM), EC 5.4.2.4
   3-Phospho-D-glyceroyl phosphate → 2 3 Disphospho D glycerate + H+  (cytosol)
   Genes: THOM_0017-t26_1-p1

4. Acylphosphatase (ACYP), EC 3.6.1.7
   3-Phospho-D-glyceroyl phosphate + H2O → 3-Phospho-D-glycerate + H+ + Phosphate  (cytosol)

5. Phosphoglycerate kinase (PGK), EC 2.7.2.3
   3-Phospho-D-glycerate + ATP → 3-Phospho-D-glyceroyl phosphate + ADP  (cytosol)
   Genes: THOM_1961-t26_1-p1 or THOM_1962-t26_1-p1 or THOM_2649-t26_1-p1

6. Glucokinase/hexokinase (glc-A) (GLUKA), EC 2.7.1.2, 2.7.1.1
   Alpha-D-glucose + ATP → ADP + Alpha-D-glucose 6 phosphate + H+  (cytosol)
   Genes: THOM_0898-t26_1-p1

7. Enolase (ENO), EC 4.2.1.11
   D-Glycerate 2-phosphate → H2O + Phosphoenolpyruvate  (cytosol)
   Genes: THOM_1140-t26_1-p1

8. Pyruvate kinase (PYK), EC 2.7.1.40
   ADP + H+ + Phosphoenolpyruvate → ATP + Pyruvate  (cytosol)
   Genes: THOM_1103-t26_1-p1

9. Pyruvate dehydrogenase (PDH), EC 1.2.4.1, 1.8.1.4, 1.2.1.51, 2.3.1.12
   CoA + NAD+ + Pyruvate → Acetyl-CoA + CO2 + NADH  (cytosol)
   Genes: THOM_2525-t26_1-p1 or THOM_3152-t26_1-p1

10. Phosphoglycerate mutase (PGM), EC 5.4.2.11, 5.4.2.12, 5.4.2.1
   D-Glycerate 2-phosphate → 3-Phospho-D-glycerate  (cytosol)
   Genes: THOM_0017-t26_1-p1

11. Alcohol dehydrogenase (ethanol, NADP) (ALCD2y), EC 1.1.1.71, 1.1.1.2
   Ethanol + NADP+ → Acetaldehyde + H+ + NADPH  (cytosol)
   Genes: THOM_0395-t26_1-p1

12. Glucokinase (GLUK_syn), EC 2.7.1.2
   ATP + D-Glucose → ADP + Beta D glucose 6 phosphate + H+  (cytosol)
   Genes: THOM_0898-t26_1-p1

13. Glucose-6-phosphate isomerase (PGI), EC 5.3.1.9
   D-Glucose 6-phosphate → D-Fructose 6-phosphate  (cytosol)
   Genes: THOM_0290-t26_1-p1

14. Phosphofructokinase (PFK), EC 2.7.1.11
   ATP + D-Fructose 6-phosphate → ADP + D-Fructose 1,6-bisphosphate + H+  (cytosol)
   Genes: (THOM_3303-t26_1-p1 and THOM_3303-t26_1-p1) or THOM_3303-t26_1-p1

Genes: THOM_3303-t26_1-p1, THOM_1103-t26_1-p1, THOM_2649-t26_1-p1, THOM_0898-t26_1-p1, THOM_1140-t26_1-p1, THOM_1964-t26_1-p1, THOM_0017-t26_1-p1, THOM_0395-t26_1-p1, THOM_0290-t26_1-p1, THOM_2525-t26_1-p1, THOM_3152-t26_1-p1, THOM_1961-t26_1-p1, THOM_1962-t26_1-p1